Urea cycle in Lactococcus lactis subsp cremoris MG1363
Subsystem of AGORA2 Lactococcus lactis subsp cremoris MG1363, a genome-scale metabolic model of Lactococcus lactis subsp cremoris MG1363, version 2.01. It holds 7 reactions and 5 genes.
Reactions are grouped by the subsystem they have in other AGORA2 strains.

1. N-acetylglutamate synthase (ACGS), EC 2.3.1.1
   Acetyl-CoA + L-glutamate → N-acetyl-L-glutamate(2-) + Coenzyme A + proton  (cytoplasm)
   Genes: 416870.9.1804_19_1.peg or 416870.9.1804_19_1.peg

2. Acetylornithine deacetylase, reversible (ACODAr), EC 3.5.1.14, 3.5.1.16
   N(2)-acetyl-L-ornithine + Water ⇌ Acetate + Ornithine  (cytoplasm)
   Genes: 416870.9.1803_8.peg

3. ornithine carbamoyltransferase (OCBT), EC 2.1.3.3
   Carbamoyl phosphate + Ornithine ⇌ L-citrulline + proton + hydrogenphosphate  (cytoplasm)
   Genes: 416870.9.1801_21.peg or 416870.9.2355_21.peg

4. Ornithine Decarboxylase (ORNDC), EC 4.1.1.17
   proton + Ornithine → Carbon dioxide + Putrescine  (cytoplasm)

5. Spermidine Synthase (SPMS), EC 2.5.1.16
   S-Adenosylmethioninamine + Putrescine → 5-Methylthioadenosine + proton + Spermidine  (cytoplasm)

6. N-acetyl-g-glutamyl-phosphate reductase (AGPR), EC 1.2.1.38
   2-acetamido-5-oxopentanoate + Nicotinamide adenine dinucleotide phosphate + hydrogenphosphate ⇌ N-acetyl-L-gamma-glutamyl phosphate(3-) + proton + Nicotinamide adenine dinucleotide phosphate - reduced  (cytoplasm)
   Genes: 416870.9.1802_5.peg

7. L-Glutamate 5-Semialdehyde Dehydratase (Spontaneous) (G5SADs)
   L-Glutamate 5-semialdehyde → 1-Pyrroline-5-carboxylate + Water + proton  (cytoplasm)